One subsystem of Gut microbiome atlas model msp_0093, a genome-scale metabolic model of [Clostridium] sp. CAG:62 (metagenomic species pangenome msp_0093): 8 reactions.
The model file names no subsystems; reactions are grouped by the subsystem or pathway that their identifiers have in BiGG, VMH, KEGG or MetaCyc, so a group may be only a fragment of its pathway.

- H2O + 3-phosphoadenylylsulfate -> Phosphate + H+ + APS in the cytosol. 3'-Phospho-5'-adenylyl sulfate 3'(2')-phosphohydrolase (EC 3.1.3.7), no gene assigned.
- APS + FADH2 -> FAD + AMP + Sulfite in the cytosol. AMP,sulfite:(FAD) oxidoreductase (EC 1.8.99.2), no gene assigned.
- 3 NADPH + 4 H+ + Sulfite -> 3 H2O + 3 NADP + H2S in the cytosol. hydrogen-sulfide:NADP+ oxidoreductase (EC 1.8.1.2, 1.8.2.2), no gene assigned.
- Sulfite + Thiocyanate -> HCN + H2S2O3 in the cytosol. thiosulfate:cyanide sulfurtranserase (EC 2.8.1.1), no gene assigned.
- 6 H+ + Sulfite + 6 Reducedferredoxin -> 3 H2O + H2S + 6 Oxidizedferredoxin in the cytosol. Hydrogen-sulfide:ferredoxin oxidoreductase (EC 1.8.7.1), no gene assigned.
- H2O + O2 + S -> H+ + Sulfite in the cytosol. Sulfur:oxygen oxidoreductase (EC 1.13.11.18), no gene assigned.
- 3-phosphoadenylylsulfate + trdrd -> Adenosine 3-5-bisphosphate + Sulfite + trdox in the cytosol. adenosine 3',5'-bisphosphate,sulfite:oxidized-thioredoxin oxidoreductase (EC 1.8.4.8), no gene assigned.
- O2 + FMNH2 + Alkanesulfonate -> H2O + FMN + Sulfite + RCHO in the cytosol. alkanesulfonate, reduced-FMN:oxygen oxidoreductase (EC 1.14.14.5), no gene assigned.

Subsystem: Sulfur metabolism